A KEGG organism pathway
Organism: Solicola gregarius (Prokaryotes > Bacteria > Actinomycetota > Solicola) (part 2 of 3)
Derived from the reference map by orthology, which does not show that the pathway is active here.

Reaction sequence 14 (genes listed for only part of it):
7) L-Serine + Glyoxylate <=> Hydroxypyruvate + Glycine (R00588, EC 2.6.1.45). Catalysed by alanine-glyoxylate transaminase / serine-glyoxylate transaminase / serine-pyruvate transaminase: L0C25_01655.
8) Hydroxypyruvate <=> D-Glycerate. Reaction R01388 or R01392. No gene is listed for this step.
9) D-Glycerate <=> 3-Phospho-D-glycerate. Reaction R01514. No gene is listed for this step.
10) From the product of step 7: Glycine <=> Ammonia. Glycine + Tetrahydrofolate + NAD+ <=> 5,10-Methylenetetrahydrofolate + Ammonia + CO2 + NADH + H+ (R01221, EC 1.4.1.27). Catalysed by glycine cleavage system P protein (glycine dehydrogenase): gcvP (L0C25_21880); dihydrolipoyl dehydrogenase: lpdA (L0C25_12815), lpdA (L0C25_23510); glycine cleavage system T protein (aminomethyltransferase): gcvT (L0C25_23485); glycine cleavage system H protein: gcvH (L0C25_21905).

Reaction sequence 15 (genes listed for only part of it):
1) Acetyl-CoA + Oxaloacetate <=> Citrate. Citrate + CoA <=> Acetyl-CoA + H2O + Oxaloacetate (R00351, EC 2.3.3.1). Catalysed by citrate synthase: L0C25_00505, L0C25_06385, L0C25_14835.
2) Citrate <=> cis-Aconitate. Citrate <=> cis-Aconitate + H2O (R01325, EC 4.2.1.3). Catalysed by aconitate hydratase: L0C25_20335.
3) cis-Aconitate <=> Isocitrate. Isocitrate <=> cis-Aconitate + H2O (R01900, EC 4.2.1.3). Catalysed by aconitate hydratase: L0C25_20335.
4) Isocitrate <=> Glyoxylate. Reaction R00479. No gene is listed for this step.
5) Acetyl-CoA + Glyoxylate <=> (S)-Malate. (S)-Malate + CoA <=> Acetyl-CoA + H2O + Glyoxylate (R00472, EC 2.3.3.9). Catalysed by malate synthase: aceB (L0C25_01665).
6) (S)-Malate <=> Oxaloacetate. (S)-Malate + NAD+ <=> Oxaloacetate + NADH + H+ (R00342, EC 1.1.1.37). Catalysed by malate dehydrogenase: L0C25_15315.

Reaction sequence 16 (genes listed for only part of it):
1) Chorismate <=> Anthranilate. Reaction R00985 or R00986. No gene is listed for this step.
2) Anthranilate <=> N-(5-Phospho-D-ribosyl)anthranilate. N-(5-Phospho-D-ribosyl)anthranilate + Diphosphate <=> Anthranilate + 5-Phospho-alpha-D-ribose 1-diphosphate (R01073, EC 2.4.2.18). Catalysed by anthranilate phosphoribosyltransferase: trpD (L0C25_23350).
3) N-(5-Phospho-D-ribosyl)anthranilate <=> 1-(2-Carboxyphenylamino)-1-deoxy-D-ribulose 5-phosphate (R03509, EC 5.3.1.24). Catalysed by phosphoribosyl isomerase A: priA.
4) 1-(2-Carboxyphenylamino)-1-deoxy-D-ribulose 5-phosphate <=> Indoleglycerol phosphate. 1-(2-Carboxyphenylamino)-1-deoxy-D-ribulose 5-phosphate <=> Indoleglycerol phosphate + CO2 + H2O (R03508, EC 4.1.1.48). Catalysed by indole-3-glycerol phosphate synthase: trpC (L0C25_22885).
5) Indoleglycerol phosphate <=> L-Tryptophan. L-Serine + Indoleglycerol phosphate <=> L-Tryptophan + D-Glyceraldehyde 3-phosphate + H2O (R02722, EC 4.2.1.20). Catalysed by tryptophan synthase alpha chain: trpA (L0C25_22875); tryptophan synthase beta chain: trpB (L0C25_22880).

Reaction sequence 17:
1) Chorismate <=> Prephenate (R01715, EC 5.4.99.5). Catalysed by chorismate mutase: L0C25_12570.
2) Prephenate <=> Phenylpyruvate. Prephenate <=> Phenylpyruvate + H2O + CO2 (R01373, EC 4.2.1.51). Catalysed by prephenate dehydratase: L0C25_15450.
3) Phenylpyruvate <=> L-Phenylalanine. L-Phenylalanine + 2-Oxoglutarate <=> Phenylpyruvate + L-Glutamate (R00694, EC 2.6.1.1, 2.6.1.9). Catalysed by aspartate aminotransferase: L0C25_02480, L0C25_13915, L0C25_14300; histidinol-phosphate aminotransferase: hisC, L0C25_22965.

Reaction sequence 18:
1) Dimethylallyl diphosphate + Isopentenyl diphosphate <=> Geranyl diphosphate. Dimethylallyl diphosphate + Isopentenyl diphosphate <=> Diphosphate + Geranyl diphosphate (R01658, EC 2.5.1.1). Catalysed by geranylgeranyl diphosphate synthase, type I: L0C25_23165.
2) Geranyl diphosphate + Isopentenyl diphosphate <=> trans,trans-Farnesyl diphosphate. Geranyl diphosphate + Isopentenyl diphosphate <=> Diphosphate + trans,trans-Farnesyl diphosphate (R02003, EC 2.5.1.10). Catalysed by geranylgeranyl diphosphate synthase, type I: L0C25_23165.
3) trans,trans-Farnesyl diphosphate + Isopentenyl diphosphate <=> Geranylgeranyl diphosphate. trans,trans-Farnesyl diphosphate + Isopentenyl diphosphate <=> Diphosphate + Geranylgeranyl diphosphate (R02061, EC 2.5.1.29). Catalysed by geranylgeranyl diphosphate synthase, type I: L0C25_23165.

Reaction sequence 19 (genes listed for only part of it):
1) D-Glucose 1-phosphate <=> ADP-glucose. ATP + D-Glucose 1-phosphate <=> Diphosphate + ADP-glucose (R00948, EC 2.7.7.27). Catalysed by glucose-1-phosphate adenylyltransferase: glgC (L0C25_08905).
2) ADP-glucose <=> Amylose. Reaction R02421. No gene is listed for this step.
3) Amylose <=> Starch (R02110, EC 2.4.1.18). Catalysed by 1,4-alpha-glucan branching enzyme: glgB (L0C25_02170).
4) Starch <=> Maltodextrin. Starch + n H2O <=> (n+1) Maltodextrin (R11261, EC 3.2.1.68). Catalysed by isoamylase: glgX (L0C25_02125).
5) Maltodextrin <=> 1-alpha-D-[(1->4)-alpha-D-Glucosyl](n-1)-alpha-D-glucopyranoside. Reaction R01824. No gene is listed for this step.
6) 1-alpha-D-[(1->4)-alpha-D-Glucosyl](n-1)-alpha-D-glucopyranoside <=> alpha,alpha-Trehalose. Reaction R11256. No gene is listed for this step.

Reaction sequence 20 (genes listed for only part of it):
1) D-Glucose 1-phosphate <=> dTDP-glucose. dTTP + D-Glucose 1-phosphate <=> Diphosphate + dTDP-glucose (R02328, EC 2.7.7.24). Catalysed by glucose-1-phosphate thymidylyltransferase: rfbA (L0C25_05500).
2) dTDP-glucose <=> dTDP-4-oxo-6-deoxy-D-glucose. dTDP-glucose <=> dTDP-4-oxo-6-deoxy-D-glucose + H2O (R06513, EC 4.2.1.46). Catalysed by dTDP-glucose 4,6-dehydratase: rfbB (L0C25_05505).
3) dTDP-4-oxo-6-deoxy-D-glucose <=> dTDP-4-dehydro-beta-L-rhamnose. Reaction R06514. No gene is listed for this step.
4) dTDP-4-dehydro-beta-L-rhamnose <=> dTDP-L-rhamnose. Reaction R02777. No gene is listed for this step.

Further reactions:
- OPC8-CoA <=> trans-2-Enoyl-OPC8-CoA. OPC8-CoA + FAD <=> trans-2-Enoyl-OPC8-CoA + FADH2 (R07888, EC 1.3.3.6). Catalysed by acyl-CoA oxidase: L0C25_08210.
- OPC6-CoA <=> trans-2-Enoyl-OPC6-CoA. OPC6-CoA + FAD <=> trans-2-Enoyl-OPC6-CoA + FADH2 (R07892, EC 1.3.3.6). Catalysed by acyl-CoA oxidase: L0C25_08210.
- OPC4-CoA <=> trans-2-Enoyl-OPC4-CoA. OPC4-CoA + FAD <=> trans-2-Enoyl-OPC4-CoA + FADH2 (R07896, EC 1.3.3.6). Catalysed by acyl-CoA oxidase: L0C25_08210.
- Acetyl-CoA <=> Acetoacetyl-CoA. 2 Acetyl-CoA <=> CoA + Acetoacetyl-CoA (R00238, EC 2.3.1.9). Catalysed by acetyl-CoA C-acetyltransferase: L0C25_02310, L0C25_08945, L0C25_17165, L0C25_20455.
- Chorismate <=> 2-Amino-2-deoxyisochorismate. 2-Amino-2-deoxyisochorismate + L-Glutamate <=> Chorismate + L-Glutamine (R08956, EC 2.6.1.86). Catalysed by 2-amino-4-deoxychorismate synthase: L0C25_08785.
- 2-Methoxy-6-all-trans-polyprenyl-1,4-benzoquinol <=> 5-Methoxy-2-methyl-3-(all-trans-polyprenyl)benzene-1,4-diol. S-Adenosyl-L-methionine + 2-Methoxy-6-all-trans-polyprenyl-1,4-benzoquinol <=> S-Adenosyl-L-homocysteine + 5-Methoxy-2-methyl-3-(all-trans-polyprenyl)benzene-1,4-diol (R09737, EC 2.1.1.201). Catalysed by demethylmenaquinone methyltransferase / 2-methoxy-6-polyprenyl-1,4-benzoquinol methylase: L0C25_14090.
- D-Fructose 6-phosphate <=> D-Mannose 6-phosphate. D-Mannose 6-phosphate <=> D-Fructose 6-phosphate (R00772, EC 5.3.1.8). Catalysed by mannose-6-phosphate isomerase: manA (L0C25_10040).
- D-Mannose 6-phosphate <=> D-Mannose 1-phosphate (R01818, EC 5.4.2.8). Catalysed by phosphomannomutase: L0C25_15680, manB (L0C25_16005).
- D-Mannose 1-phosphate <=> GDP-mannose. GTP + D-Mannose 1-phosphate <=> Diphosphate + GDP-mannose (R00885, EC 2.7.7.13). Catalysed by mannose-1-phosphate guanylyltransferase: L0C25_15960.
- Isopenicillin N <=> Penicillin N (R04147, EC 5.1.1.17). Catalysed by isopenicillin-N epimerase: L0C25_21415.
- Anthraniloyl-CoA <=> 2-Methylquinolin-4-ol. Anthraniloyl-CoA + 2 Malonyl-CoA <=> 2-Methylquinolin-4-ol + 3 CO2 + 3 CoA (R12049, EC 2.3.1.-). Catalysed by acyl carrier protein: L0C25_00585.
- Indoleglycerol phosphate <=> Indole. Indoleglycerol phosphate <=> Indole + D-Glyceraldehyde 3-phosphate (R02340, EC 4.2.1.20). Catalysed by tryptophan synthase alpha chain: trpA; tryptophan synthase beta chain: trpB.
- L-Methionine <=> S-Adenosyl-L-methionine. Orthophosphate + Diphosphate + S-Adenosyl-L-methionine <=> ATP + L-Methionine + H2O (R00177, EC 2.5.1.6). Catalysed by S-adenosylmethionine synthetase: metK (L0C25_22445).
- L-4-Hydroxyphenylglycine + L-Arginine + L-Serine <=> Nocardicin G. 5 ATP + 3 L-4-Hydroxyphenylglycine + L-Arginine + L-Serine + H2O <=> 5 AMP + 5 Diphosphate + Nocardicin G + L-4-Hydroxyphenylglycyl-L-arginine (R10880). Catalysed by MbtH protein: L0C25_13855.
- Fe-coproporphyrin III <=> Heme. Fe-coproporphyrin III + 2 Hydrogen peroxide <=> Heme + 2 CO2 + 4 H2O (R11522, EC 1.3.98.5). Catalysed by hydrogen peroxide-dependent heme synthase: L0C25_19860.
- L-Ornithine <=> D-Ornithine (R00672, EC 5.1.1.12). Catalysed by ornithine racemase: L0C25_13380.
- L-Arogenate <=> L-Phenylalanine. L-Arogenate <=> L-Phenylalanine + H2O + CO2 (R00691, EC 4.2.1.51). Catalysed by prephenate dehydratase: L0C25_15450.
- 3-Dehydroshikimate <=> 3,4-Dihydroxybenzoate. 3-Dehydroshikimate <=> 3,4-Dihydroxybenzoate + H2O (R01627, EC 4.2.1.118). Catalysed by 3-dehydroshikimate dehydratase: L0C25_05965.
- trans,trans-Farnesyl diphosphate <=> di-trans,poly-cis-Undecaprenyl diphosphate. trans,trans-Farnesyl diphosphate + 8 Isopentenyl diphosphate <=> di-trans,poly-cis-Undecaprenyl diphosphate + 8 Diphosphate (R06447, EC 2.5.1.31). Catalysed by undecaprenyl diphosphate synthase: L0C25_01215.
- Acyl-carrier protein + Malonyl-CoA <=> Malonyl-[acyl-carrier protein]. Malonyl-CoA + Acyl-carrier protein <=> CoA + Malonyl-[acyl-carrier protein] (R01626, EC 2.3.1.39). Catalysed by [acyl-carrier-protein] S-malonyltransferase: L0C25_00575.
- Ultra-long-chain mono-unsaturated trans-2-enoyl-[acyl-carrier protein] <=> Ultra-long-chain mono-unsaturated acyl-[acyl-carrier protein]. Ultra-long-chain mono-unsaturated acyl-[acyl-carrier protein] + NAD+ <=> Ultra-long-chain mono-unsaturated trans-2-enoyl-[acyl-carrier protein] + NADH + H+ (R13269, EC 1.3.1.118). Catalysed by meromycolic acid enoyl-[acyl-carrier protein] reductase: fabI (L0C25_21005).
- Ultra-long-chain di-unsaturated trans-2-enoyl-[acyl-carrier protein] <=> Ultra-long-chain di-unsaturated acyl-[acyl-carrier protein]. Ultra-long-chain di-unsaturated acyl-[acyl-carrier protein] + NAD+ <=> Ultra-long-chain di-unsaturated trans-2-enoyl-[acyl-carrier protein] + NADH + H+ (R13273, EC 1.3.1.118). Catalysed by meromycolic acid enoyl-[acyl-carrier protein] reductase: fabI.
- Acetaldehyde <=> Acetate. Acetaldehyde + NAD+ + H2O <=> Acetate + NADH + H+ (R00710, EC 1.2.1.3). Catalysed by aldehyde dehydrogenase (NAD+): L0C25_09380, L0C25_15665.
- Acetate <=> Acetyl-CoA. ATP + Acetate + CoA <=> AMP + Diphosphate + Acetyl-CoA (R00235, EC 6.2.1.1). Catalysed by acetyl-CoA synthetase: L0C25_04280, acs (L0C25_12100).
- cis-beta-D-Glucosyl-2-hydroxycinnamate <=> cis-2-Hydroxycinnamate. cis-beta-D-Glucosyl-2-hydroxycinnamate + H2O <=> cis-2-Hydroxycinnamate + D-Glucose (R04998, EC 3.2.1.21). Catalysed by beta-glucosidase: L0C25_01570, L0C25_12730.
- Malonyl-CoA <=> Dodecanoyl-[acyl-carrier protein]. Malonyl-CoA + Acetyl-CoA <=> Dodecanoyl-[acyl-carrier protein] (R11671). Catalysed by 3-oxoacyl-[acyl-carrier protein] reductase: L0C25_12765, fabG (L0C25_13625), fabG (L0C25_16325), L0C25_19245, L0C25_20450, L0C25_20925; [acyl-carrier-protein] S-malonyltransferase: L0C25_00575.
- L-Aspartate <=> Oxaloacetate. L-Aspartate + 2-Oxoglutarate <=> Oxaloacetate + L-Glutamate (R00355, EC 2.6.1.1). Catalysed by aspartate aminotransferase: L0C25_02480, L0C25_13915, L0C25_14300.
- Phosphoenolpyruvate + Glycerone <=> Pyruvate + Glycerone phosphate (R01012, EC 2.7.1.121). Catalysed by phosphoenolpyruvate---glycerone phosphotransferase subunit DhaK: dhaK (L0C25_19535).
- Pyruvate <=> Phosphoenolpyruvate. ATP + Pyruvate <=> ADP + Phosphoenolpyruvate (R00200, EC 2.7.1.40). Catalysed by pyruvate kinase: pyk (L0C25_22845).
- Pyruvate <=> Acetyl-CoA. Pyruvate + CoA + NAD+ <=> Acetyl-CoA + CO2 + NADH + H+ (R00209, EC 1.2.1.104). Catalysed by pyruvate dehydrogenase E1 component: aceE (L0C25_00560); dihydrolipoyl dehydrogenase: lpdA; pyruvate dehydrogenase E2 component (dihydrolipoyllysine-residue acetyltransferase): sucB (L0C25_23515).
- Pyruvate <=> Acetyl-CoA. 2 Reduced ferredoxin + Acetyl-CoA + CO2 + 2 H+ <=> 2 Oxidized ferredoxin + Pyruvate + CoA (R01196, EC 1.2.7.11). Catalysed by 2-oxoglutarate/2-oxoacid ferredoxin oxidoreductase subunit alpha: L0C25_14205; 2-oxoglutarate/2-oxoacid ferredoxin oxidoreductase subunit beta: L0C25_14200.
- Oxaloacetate <=> Phosphoenolpyruvate. GTP + Oxaloacetate <=> GDP + Phosphoenolpyruvate + CO2 (R00431, EC 4.1.1.32). Catalysed by phosphoenolpyruvate carboxykinase (GTP): L0C25_11320.
- Oxaloacetate <=> Phosphoenolpyruvate. ITP + Oxaloacetate <=> IDP + Phosphoenolpyruvate + CO2 (R00726, EC 4.1.1.32). Catalysed by phosphoenolpyruvate carboxykinase (GTP): L0C25_11320.
- Sinapyl alcohol <=> Syringyl lignin (R03919, EC 1.11.1.21). Catalysed by catalase-peroxidase: katG (L0C25_16295).
- Dopamine <=> 3,4-Dihydroxyphenylacetaldehyde. Dopamine + H2O + Oxygen <=> 3,4-Dihydroxyphenylacetaldehyde + Ammonia + Hydrogen peroxide (R04300, EC 1.4.3.4). Catalysed by monoamine oxidase: L0C25_08145, L0C25_09255.
- L-Tyrosine <=> 3-(4-Hydroxyphenyl)pyruvate. L-Tyrosine + 2-Oxoglutarate <=> 3-(4-Hydroxyphenyl)pyruvate + L-Glutamate (R00734, EC 2.6.1.1, 2.6.1.9). Catalysed by aspartate aminotransferase: L0C25_02480, L0C25_13915, L0C25_14300; histidinol-phosphate aminotransferase: hisC, L0C25_22965.
- Coniferyl alcohol <=> Guaiacyl lignin (R02596, EC 1.11.1.21). Catalysed by catalase-peroxidase: katG.
- 4-Coumaryl alcohol <=> p-Hydroxyphenyl lignin (R04007, EC 1.11.1.21). Catalysed by catalase-peroxidase: katG.
- Isopentenyl diphosphate + Geranyl diphosphate <=> 2-cis,6-trans-Farnesyl diphosphate. Geranyl diphosphate + Isopentenyl diphosphate <=> 2-cis,6-trans-Farnesyl diphosphate + Diphosphate (R08528, EC 2.5.1.68). Catalysed by short-chain Z-isoprenyl diphosphate synthase: L0C25_04080, uppS (L0C25_21465).
- Dimethylallyl diphosphate <=> tRNA containing 6-isopentenyladenosine. Dimethylallyl diphosphate + tRNA adenine <=> Diphosphate + tRNA containing 6-isopentenyladenosine (R01122, EC 2.5.1.75). Catalysed by tRNA dimethylallyltransferase: miaA (L0C25_18880).
- Dimethylallyl diphosphate <=> 1-Hydroxy-2-methyl-2-butenyl 4-diphosphate. Dimethylallyl diphosphate + 2 Oxidized ferredoxin + H2O <=> 1-Hydroxy-2-methyl-2-butenyl 4-diphosphate + 2 Reduced ferredoxin + 2 H+ (R08210, EC 1.17.7.4). Catalysed by 4-hydroxy-3-methylbut-2-en-1-yl diphosphate reductase: L0C25_03955.
- Menaquinone <=> Menaquinol. Menaquinone + H+ + NADH <=> Menaquinol + NAD+ (R02964, EC 1.6.5.2). Catalysed by NAD(P)H dehydrogenase (quinone): L0C25_09315; NAD(P)H dehydrogenase (quinone): wrbA (L0C25_03365), wrbA (L0C25_04305), wrbA (L0C25_17500); NAD(P)H dehydrogenase (quinone): L0C25_11260.
- 6-Amino-6-deoxyfutalosine <=> Futalosine. 6-Amino-6-deoxyfutalosine + H2O <=> Futalosine + Ammonia (R10695, EC 3.5.4.40). Catalysed by aminodeoxyfutalosine deaminase: add (L0C25_21590).
- Phylloquinol <=> Phylloquinone. Phylloquinone + NADH + H+ <=> Phylloquinol + NAD+ (R03816, EC 1.6.5.2). Catalysed by NAD(P)H dehydrogenase (quinone): L0C25_09315; NAD(P)H dehydrogenase (quinone): wrbA; NAD(P)H dehydrogenase (quinone): L0C25_11260.
- L-Valine <=> 3-Methyl-2-oxobutanoic acid. L-Valine + Pyruvate <=> 3-Methyl-2-oxobutanoic acid + L-Alanine (R01215, EC 2.6.1.66). Catalysed by alanine-synthesizing transaminase: L0C25_03230.
- L-Valine <=> 3-Methyl-2-oxobutanoic acid. L-Valine + H2O + NAD+ <=> 3-Methyl-2-oxobutanoic acid + Ammonia + NADH + H+ (R01434, EC 1.4.1.23). Catalysed by valine dehydrogenase (NAD+): L0C25_13320.
- 2-Oxoglutarate <=> Succinyl-CoA. 2 Reduced ferredoxin + Succinyl-CoA + CO2 + 2 H+ <=> 2 Oxidized ferredoxin + 2-Oxoglutarate + CoA (R01197, EC 1.2.7.11, 1.2.7.3). Catalysed by 2-oxoglutarate/2-oxoacid ferredoxin oxidoreductase subunit alpha: L0C25_14205; 2-oxoglutarate/2-oxoacid ferredoxin oxidoreductase subunit beta: L0C25_14200.
- 2-Oxoglutarate <=> Succinyl-CoA. 2-Oxoglutarate + CoA + NAD+ <=> Succinyl-CoA + CO2 + NADH + H+ (R08549, EC 1.2.1.105). Catalysed by dihydrolipoyl dehydrogenase: lpdA; multifunctional 2-oxoglutarate metabolism enzyme: L0C25_02760.
- L-Glutamate <=> 2-Oxoglutarate. 2 L-Glutamate + NADP+ <=> L-Glutamine + 2-Oxoglutarate + NADPH + H+ (R00114, EC 1.4.1.13). Catalysed by glutamate synthase (NADPH) large chain: gltB (L0C25_22855); glutamate synthase (NADPH) small chain: L0C25_22850.
- L-Glutamate <=> L-Glutamyl 5-phosphate. ATP + L-Glutamate <=> ADP + L-Glutamyl 5-phosphate (R00239, EC 2.7.2.11). Catalysed by glutamate 5-kinase: proB (L0C25_17530).
- L-Glutamate <=> N-Acetyl-L-glutamate. Acetyl-CoA + L-Glutamate <=> CoA + N-Acetyl-L-glutamate (R00259, EC 2.3.1.1). Catalysed by glutamate N-acetyltransferase / amino-acid N-acetyltransferase: argJ (L0C25_22280); N-acetylglutamate synthase: L0C25_03745.
- N-Acetyl-L-glutamate <=> N-Acetyl-L-glutamate 5-phosphate. ATP + N-Acetyl-L-glutamate <=> ADP + N-Acetyl-L-glutamate 5-phosphate (R02649, EC 2.7.2.8). Catalysed by acetylglutamate kinase: argB (L0C25_22275).
- Uroporphyrinogen I <=> Coproporphyrinogen I. Uroporphyrinogen I <=> Coproporphyrinogen I + 4 CO2 (R04972, EC 4.1.1.37). Catalysed by uroporphyrinogen decarboxylase: hemE.
- Coproporphyrinogen III <=> Coproporphyrin III. Coproporphyrinogen III + 3 Oxygen <=> Coproporphyrin III + 3 Hydrogen peroxide (R04178, EC 1.3.3.15). Catalysed by protoporphyrinogen/coproporphyrinogen III oxidase: hemG.
- Protoporphyrin <=> Magnesium protoporphyrin. ATP + Protoporphyrin + Magnesium cation + H2O <=> ADP + Orthophosphate + Magnesium protoporphyrin + 2 H+ (R03877, EC 6.6.1.1). Catalysed by magnesium chelatase subunit I: L0C25_16315.
- Heme <=> Heme O. Heme + H2O + trans,trans-Farnesyl diphosphate <=> Heme O + Diphosphate (R07411, EC 2.5.1.141). Catalysed by heme o synthase: L0C25_20655.
- Heme O <=> Heme A. Heme O + H2O + 2 Acceptor <=> Heme A + 2 Reduced acceptor (R07412, EC 1.17.99.9). Catalysed by heme a synthase: L0C25_20710.
- Heme <=> Biliverdin. Heme + 6 Reduced ferredoxin + 3 Oxygen + 6 H+ <=> Biliverdin + Fe2+ + CO + 6 Oxidized ferredoxin + 3 H2O (R11579, EC 1.14.15.20). Catalysed by heme oxygenase (biliverdin-producing, ferredoxin): L0C25_15690.
- 3-Phospho-D-glycerate <=> 3-Phospho-D-glyceroyl phosphate. ATP + 3-Phospho-D-glycerate <=> ADP + 3-Phospho-D-glyceroyl phosphate (R01512, EC 2.7.2.3). Catalysed by phosphoglycerate kinase: L0C25_20600.
- 3-Phospho-D-glycerate <=> 3-Phosphonooxypyruvate. 3-Phospho-D-glycerate + NAD+ <=> 3-Phosphonooxypyruvate + NADH + H+ (R01513, EC 1.1.1.95). Catalysed by D-3-phosphoglycerate dehydrogenase / 2-oxoglutarate reductase: serA (L0C25_09140).
- L-Serine <=> Pyruvate. L-Serine <=> Pyruvate + Ammonia (R00220, EC 4.3.1.19). Catalysed by threonine dehydratase: L0C25_01225, ilvA (L0C25_04800), L0C25_07050, L0C25_07555, ilvA (L0C25_09070), L0C25_10070, L0C25_15490.
- L-Serine <=> O-Phospho-L-serine. O-Phospho-L-serine + H2O <=> L-Serine + Orthophosphate (R00582, EC 3.1.3.3). Catalysed by phosphoserine phosphatase: serB (L0C25_21015).
- O-Phospho-L-serine <=> 3-Phosphonooxypyruvate. O-Phospho-L-serine + 2-Oxoglutarate <=> 3-Phosphonooxypyruvate + L-Glutamate (R04173, EC 2.6.1.52). Catalysed by phosphoserine aminotransferase: serC (L0C25_06405).
- L-Serine <=> L-Cysteine. L-Serine + Hydrogen sulfide <=> L-Cysteine + H2O (R00891, EC 4.2.1.22). Catalysed by cystathionine beta-synthase: L0C25_05160.
- L-Serine <=> L-Cystathionine. L-Serine + L-Homocysteine <=> L-Cystathionine + H2O (R01290, EC 4.2.1.22). Catalysed by cystathionine beta-synthase: L0C25_05160.
- L-Cystathionine <=> L-Homocysteine. L-Cystathionine + H2O <=> L-Homocysteine + Ammonia + Pyruvate (R01286, EC 4.4.1.13). Catalysed by cysteine-S-conjugate beta-lyase: L0C25_06515.
- L-Homocysteine <=> L-Methionine. 5-Methyltetrahydrofolate + L-Homocysteine <=> Tetrahydrofolate + L-Methionine (R00946, EC 2.1.1.13). Catalysed by 5-methyltetrahydrofolate--homocysteine methyltransferase: metH (L0C25_21300).
- 2-(2'-Methylthio)ethylmalic acid <=> 3-(2'-Methylthio)ethylmalic acid (R08620, EC 4.2.1.170). Catalysed by 3-isopropylmalate/(R)-2-methylmalate dehydratase large subunit: leuC.
- 2-Oxo-5-methylthiopentanoic acid <=> Homomethionine. 2-Oxo-5-methylthiopentanoic acid + L-Amino acid <=> Homomethionine + 2-Oxo acid (R08622, EC 2.6.1.-). Catalysed by branched-chain amino acid aminotransferase: L0C25_01535, L0C25_01540, L0C25_06130, L0C25_19960.
- L-Homocysteine <=> L-Methionine. 5-Methyltetrahydropteroyltri-L-glutamate + L-Homocysteine <=> Tetrahydropteroyltri-L-glutamate + L-Methionine (R04405, EC 2.1.1.14). Catalysed by 5-methyltetrahydropteroyltriglutamate--homocysteine methyltransferase: metE (L0C25_06360).
- L-Homocysteine <=> L-Methionine. S-Methyl-L-methionine + L-Homocysteine <=> 2 L-Methionine (R11063, EC 2.1.1.10). Catalysed by homocysteine S-methyltransferase: mmuM (L0C25_20590).
- D-Glycerate <=> 2-Phospho-D-glycerate. D-Glycerate + ATP <=> 2-Phospho-D-glycerate + ADP (R08572, EC 2.7.1.165). Catalysed by glycerate 2-kinase: L0C25_04555, L0C25_23425.
- 2-Phospho-D-glycerate <=> Phosphoenolpyruvate. 2-Phospho-D-glycerate <=> Phosphoenolpyruvate + H2O (R00658, EC 4.2.1.11). Catalysed by enolase 1/2/3: eno (L0C25_05360).
- 2-Phospho-D-glycerate <=> 3-Phospho-D-glycerate (R01518, EC 5.4.2.11). Catalysed by 2,3-bisphosphoglycerate-dependent phosphoglycerate mutase: L0C25_07230.
- Ammonia <=> Carbamoyl phosphate. ATP + Ammonia + HCO3- <=> ADP + Carbamoyl phosphate + H2O (R00150, EC 2.7.2.2). Catalysed by carbamate kinase: L0C25_03290.
- Ammonia <=> L-Glutamine. L-Glutamine + H2O <=> L-Glutamate + Ammonia (R00256, EC 3.5.1.2, 6.3.5.5). Catalysed by glutaminase: glsA (L0C25_06240); carbamoyl-phosphate synthase large subunit: carB; carbamoyl-phosphate synthase small subunit: carA; phosphoribosylformylglycinamidine synthase subunit PurQ / glutaminase: purQ (L0C25_13165).
- L-Proline <=> (S)-1-Pyrroline-5-carboxylate. L-Proline + NAD+ <=> (S)-1-Pyrroline-5-carboxylate + NADH + H+ (R01248, EC 1.5.1.2). Catalysed by pyrroline-5-carboxylate reductase: proC (L0C25_07725).
- L-Proline <=> (S)-1-Pyrroline-5-carboxylate. L-Proline + NADP+ <=> (S)-1-Pyrroline-5-carboxylate + NADPH + H+ (R01251, EC 1.5.1.2). Catalysed by pyrroline-5-carboxylate reductase: proC.
- L-Proline <=> (S)-1-Pyrroline-5-carboxylate. L-Proline + Quinone <=> (S)-1-Pyrroline-5-carboxylate + Hydroquinone (R01253, EC 1.5.5.2). Catalysed by proline dehydrogenase: L0C25_07730, L0C25_09520, L0C25_23535.
- ATP + Glycerol <=> ADP + sn-Glycerol 3-phosphate (R00847, EC 2.7.1.30). Catalysed by glycerol kinase: glpK (L0C25_16975), glpK (L0C25_16990).
- Links sn-Glycerol 3-phosphate and Glycerol. sn-Glycerol 3-phosphate + H2O <=> Glycerol + Orthophosphate (R00841, EC 3.1.3.21). Catalysed by glycerol-1-phosphatase: L0C25_22205.
- Links D-Glyceraldehyde and D-Glycerate. D-Glyceraldehyde + NAD+ + H2O <=> D-Glycerate + NADH + H+ (R01752, EC 1.2.1.3). Catalysed by aldehyde dehydrogenase (NAD+): L0C25_09380, L0C25_15665.
- Phosphatidate <=> CDP-diacylglycerol. CTP + Phosphatidate <=> Diphosphate + CDP-diacylglycerol (R01799, EC 2.7.7.41). Catalysed by phosphatidate cytidylyltransferase: L0C25_18080.
- Phosphatidate <=> 1-Acyl-sn-glycerol 3-phosphate. Phosphatidate + CoA <=> 1-Acyl-sn-glycerol 3-phosphate + Acyl-CoA (R02241, EC 2.3.1.51). Catalysed by 1-acyl-sn-glycerol-3-phosphate acyltransferase: L0C25_22110, L0C25_23245.
- 1,2-Diacyl-sn-glycerol <=> Phosphatidate. ATP + 1,2-Diacyl-sn-glycerol <=> ADP + Phosphatidate (R02240, EC 2.7.1.107). Catalysed by diacylglycerol kinase (ATP): L0C25_21470.
- Links Triacylglycerol and 1,2-Diacyl-sn-glycerol. Triacylglycerol + CoA <=> 1,2-Diacyl-sn-glycerol + Acyl-CoA (R02251, EC 2.3.1.20). Catalysed by wax synthase / diacylglycerol O-acyltransferase: L0C25_04015, L0C25_16095.
- ADP <=> ATP. ATP + NDP <=> ADP + Nucleoside triphosphate (R00331, EC 2.7.4.6). Catalysed by nucleoside-diphosphate kinase: ndk (L0C25_17395).

The pathway described above: Biosynthesis of secondary metabolites - Solicola gregarius
KEGG pathway sgrg01110
